One subsystem of blankName (QuantitativeBiology/ai-hackathon-humangem), a genome-scale metabolic model of Homo sapiens: 102 reactions and 106 genes.

- ATP + glycerol -> ADP + H+ + sn-glycerol-3-phosphate in the mitochondria. ATP:glycerol 3-phosphotransferase (EC 2.7.1.30), encoded by GK5 or GK2 or GK or GK3. PMID 6316940. Rhea 21644; KEGG R00847; MetaNetX MNXR100348.
- sn-glycerol-3-phosphate + acyl-CoA pool -> CoA + 1-acylglycerol-3P pool in the mitochondria. acyl-CoA:sn-glycerol-3-phosphate 1-O-acyltransferase (EC 2.3.1.15), encoded by GPAM or GPAT3 or GPAT4 or GPAT2. PMID 12573444, 17170135, 17389595. Rhea 15325; KEGG R00851.
- 1-acylglycerol-3P pool + acyl-CoA pool -> CoA + phosphatidate-CL pool in the mitochondria. acyl-CoA:1-acyl-sn-glycerol-3-phosphate 2-O-acyltransferase (EC 2.3.1.51), encoded by ABHD5 or AGPAT4 or MBOAT2 or AGPAT5 or AGPAT3 or AGPAT2 or MBOAT1 or LCLAT1 or AGPAT1. PMID 16620771. Rhea 19709; KEGG R02241.
- CTP + H+ + phosphatidate-CL pool -> CDP-diacylglycerol-CL pool + PPi in the mitochondria. MAR00581 (EC 2.7.7.41), encoded by CDS2 or CDS1. PMID 1330695, 9115637.
- CDP-diacylglycerol-CL pool + sn-glycerol-3-phosphate -> CMP + H+ + PGP-CL pool in the mitochondria. MAR00582 (EC 2.7.8.5), encoded by PGS1. PMID 10799718, 12531542, 566612.
- H2O + PGP-CL pool -> PG-CL pool + Pi in the mitochondria. MAR00584 (EC 3.1.3.27), no gene assigned. PMID 10799718, 12531542, 566612.
- CDP-diacylglycerol-CL pool + PG-CL pool -> CL pool + CMP + H+ in the mitochondria. CDP-diacylglycerol:phosphatidylglycerol 3-phosphatidyltransferase (EC 2.7.8.-), encoded by CRLS1. PMID 10799718, 12531542, 1550861, 566612, 7833797. Rhea 32931; KEGG R02030; MetaNetX MNXR96794.
- DHAP + H+ + NADH -> NAD+ + sn-glycerol-3-phosphate in the cytosol. sn-Glycerol-3-phosphate:NAD+ 2-oxidoreductase (EC 1.1.1.8), encoded by GPD1L or GPD1. PMID 16460752, 17045662, 7772607. Rhea 11092; KEGG R00842, R00844; MetaNetX MNXR99876.
- CDP-glycerol + H2O <-> CMP + 2 H+ + sn-glycerol-3-phosphate in the cytosol. CDPglycerol phosphoglycerohydrolase, encoded by ADPRM. Rhea 21692; KEGG R00855; MetaNetX MNXR106718.
- sn-glycerol-3-phosphate + CDP-diacylglycerol-CL pool -> CMP + H+ + PGP-CL pool in the cytosol. Phosphatidyl-CMP: Glycerophosphate Phosphatidyltransferase (EC 2.7.8.11), encoded by PGS1. PMID 10799718. MetaNetX MNXR102578.
- H2O + PGP-CL pool -> Pi + PG-CL pool in the cytosol. Phosphatidylglycerol Phosphate Phosphatase (Homo Sapiens) (EC 3.1.3.27), encoded by PTPMT1. PMID 10799718. MetaNetX MNXR102585.
- PG-CL pool + CDP-diacylglycerol-CL pool -> CL pool + CMP + H+ in the cytosol. Cardiolipin Synthase (Homo Sapiens) (EC 2.3.1.21), encoded by CRLS1. PMID 10799718. MetaNetX MNXR96795.
- DHAP + H+ + NADH -> NAD+ + sn-glycerol-3-phosphate in the peroxisome. sn-Glycerol-3-phosphate:NAD+ 2-oxidoreductase (EC 1.1.1.8), encoded by GPD1L or GPD1. PMID 17045662, 7772607. Rhea 11092; KEGG R00842; MetaNetX MNXR99876.
- 1-acylglycerol-3P pool + acyl-CoA pool -> CoA + phosphatidate-LD-PC pool in the cytosol. acyl-CoA:1-acyl-sn-glycerol-3-phosphate 2-O-acyltransferase (EC 2.3.1.51), encoded by ABHD5 or AGPAT4 or MBOAT2 or AGPAT5 or AGPAT3 or AGPAT2 or MBOAT1 or LCLAT1 or AGPAT1. PMID 16620771. Rhea 19709; KEGG R02241.
- H2O + phosphatidate-LD-PC pool -> 1,2-diacylglycerol-LD-PC pool + Pi in the cytosol. 1,2-diacyl-sn-glycerol 3-phosphate phosphohydrolase (EC 3.1.3.4), encoded by PLPP1 or LPIN2 or PLPPR2 or PLPPR4 or PLPPR3 or LPIN3 or LPIN1 or PLPP2 or PLPP5 or PLPP3 or PLPP4. PMID 8403799, 9370313. Rhea 27429; KEGG R02239.
- 1,2-diacylglycerol-LD-PC pool + CDP-choline -> CMP + H+ + PC-LD pool in the cytosol. MAR00625 (EC 2.7.8.2), encoded by CHPT1 or CEPT1. PMID 3029085, 6295501. MetaNetX MNXR96592.
- PC-LD pool + serine -> choline + PS-LD pool in the cytosol. MAR00623 (EC 2.7.8.29), encoded by PTDSS1. PMID 10718344, 10600531. KEGG R07377.
- ATP + choline -> ADP + H+ + phosphocholine in the cytosol. ATP:choline phosphotransferase (EC 2.7.1.32), encoded by CHKB or CHKA. PMID 11964179, 1618328, 199433, 9370318. Rhea 12838, 12837; KEGG R01021; MetaNetX MNXR96702.
- CTP + H+ + phosphocholine -> CDP-choline + PPi in the cytosol. CTP:choline-phosphate cytidylyltransferase (EC 2.7.7.15), encoded by PCYT1B or PCYT1A. PMID 10480912, 2557076, 8385107, 9593753. Rhea 18998, 18997; KEGG R01890; MetaNetX MNXR96686.
- 1,2-diacylglycerol-bile-PC pool + CDP-choline -> bile-PC pool + CMP + H+ in the cytosol. MAR00468 (EC 2.7.8.2), encoded by CHPT1 or CEPT1. PMID 3029085, 6295501. MetaNetX MNXR96592.
- H2O + phosphocholine -> choline + Pi in the cytosol. Phosphocholine phosphohydrolase (EC 3.1.3.75), encoded by PHOSPHO1. Rhea 10493, 10492; KEGG R06871; MetaNetX MNXR96686.
- acetyl-CoA + choline -> acetylcholine + CoA in the cytosol. Acetyl-CoA:choline O-acetyltransferase (EC 2.3.1.6), encoded by CHAT. Rhea 18822, 18821; KEGG R01023; MetaNetX MNXR96666.
- acetylcholine + H2O -> acetate + choline + H+ in the cytosol. Acetylcholine aectylhydrolase (EC 3.1.1.7, 3.1.1.8), encoded by ACHE or BCHE. Rhea 17562, 17561; KEGG R01026.
- H+ + PS-LD pool -> CO2 + PE-LD pool in the cytosol. Phsophatidyl-L-serine carboxy-lyase (EC 4.1.1.65), encoded by PISD. Rhea 20828; KEGG R02055.
- PE-LD pool + serine -> ethanolamine + PS-LD pool in the cytosol. L-1-phosphatidylethanolamine:L-serine phosphatidyltransferase (EC 2.7.8.29), encoded by PTDSS2. PMID 15052332. Rhea 27606; KEGG R07376; MetaNetX MNXR103291.
- ethanolamine -> acetaldehyde + H+ + NH3 in the cytosol. ethanolamine ammonia-lyase (acetaldehyde-forming) (EC 4.3.1.7), no gene assigned. Rhea 15313; KEGG R00749; MetaNetX MNXR97968.
- ATP + ethanolamine -> ADP + ethanolamine-phosphate + H+ in the cytosol. ATP:ethanolamine O-phosphotransferase (EC 2.7.1.82), encoded by CHKB or CHKA or ETNK1 or ETNK2. PMID 216713, 9370318. Rhea 13069; KEGG R01468; MetaNetX MNXR97969.
- ethanolamine-phosphate + H2O -> ethanolamine + Pi in the cytosol. Phosphoethanolamine phosphohydrolase (EC 3.1.3.75), encoded by PHOSPHO1. PMID 14983068. Rhea 16089; KEGG R06870; MetaNetX MNXR97976.
- CTP + ethanolamine-phosphate + H+ -> CDP-ethanolamine + PPi in the cytosol. CTP:ethanolamine-phosphate cytidylyltransferase (EC 2.7.7.14), encoded by PCYT2. PMID 8385107. Rhea 24593, 24592; KEGG R02038; MetaNetX MNXR102498.
- 1,2-diacylglycerol-LD-PE pool + CDP-ethanolamine -> CMP + H+ + PE-LD pool in the cytosol. CDPethanolamine:1,2-diacylglycerol ethanolaminephosphotransferase (EC 2.7.8.1), encoded by CEPT1 or SELENOI. PMID 17132865. Rhea 32943; KEGG R02057; MetaNetX MNXR96611.
- H2O + PE-LD pool -> ethanolamine + H+ + phosphatidate-LD-PE pool in the cytosol. phosphatidylethanolamine phosphatidohydrolase (EC 3.1.4.4), encoded by PLD1 or PLD2. PMID 1869526. KEGG R02051.
- H2O + phosphatidate-LD-PE pool -> 1,2-diacylglycerol-LD-PE pool + Pi in the cytosol. 1,2-diacyl-sn-glycerol 3-phosphate phosphohydrolase (EC 3.1.3.4), encoded by PLPP1 or LPIN2 or PLPPR2 or PLPPR4 or PLPPR3 or LPIN3 or LPIN1 or PLPP2 or PLPP5 or PLPP3 or PLPP4. PMID 8403799, 9370313. Rhea 27429; KEGG R02239.
- H2O + PE-LD pool -> 1-acyl-PE pool + H+ + fatty acid pool in the cytosol. phosphatidylethanolamine 2-acylhydrolase (EC 3.1.1.4), encoded by PLA2G10 or PLA2G3 or PLA2G4C or PLA2G4A or PLA2G2D or PLA2G12A or PLA2G5 or PLA2G2F or PLA2G4D or PLB1 or PLA2G4F or PLA2G1B or PLAAT3 or PLA2G6 or PLA2G4E or PLA2G2A or PLA2G2E or PLA2G4B. KEGG R02053.
- 1-acyl-PE pool + acyl-CoA pool -> CoA + PE-LD pool in the cytosol. Acyl-CoA:1-acyl-sn-glycero-3-phosphoethanolamine O-acyltransferase (EC 2.3.1.23), encoded by LPCAT2 or LPCAT3 or LPCAT1 or LPCAT4. KEGG R04480; MetaNetX MNXR108914.
- PE-LD pool + SAM -> H+ + PE-NME-LD pool + SAH in the cytosol. S-adenosyl-L-methionine:phosphatidylethanolamine N-methyltransferase (EC 2.1.1.17), encoded by PEMT. Rhea 11164; KEGG R02056; MetaNetX MNXR107293.
- PE-NME-LD pool + SAM -> H+ + PPE-NME2-LD pool + SAH in the cytosol. S-adenosyl-L-methionine:phosphatidyl-N-methylethanolamine N-methyltransferase (EC 2.1.1.17), encoded by PEMT. PMID 12431977. Rhea 32735; KEGG R03424; MetaNetX MNXR103445.
- PPE-NME2-LD pool + SAM -> H+ + PC-LD pool + SAH in the cytosol. S-adenosyl-L-methionine:phosphatidyl-N-dimethylethanolamine N-methyltransferase (EC 2.1.1.17), encoded by PEMT. PMID 12431977. Rhea 32739; KEGG R01320; MetaNetX MNXR103938.
- H2O + PC-LD pool -> choline + H+ + phosphatidate-LD-PC pool in the cytosol. phosphatidylcholine phosphatidohydrolase (EC 3.1.4.4), encoded by PLD1 or PLD2 or PLD6. PMID 10425394, 10818442, 1869526. Rhea 14445; KEGG R01310.
- H2O + PC-LD pool -> 2-lysolecithin pool + H+ + fatty acid pool in the cytosol. phosphatidylcholine 2-acylhydrolase (EC 3.1.1.4), encoded by PLA2G10 or PLA2G3 or PLA2G4C or PLA2G4A or PLA2G2D or PLA2G12A or PLA2G5 or PLA2G2F or PLA2G4D or PLB1 or PLA2G4F or PLA2G1B or PLAAT3 or PLA2G6 or PLA2G4E or PLA2G2A or PLA2G2E or PLA2G4B. PMID 11275266, 14744027, 7356635. KEGG R01315.
- 2-lysolecithin pool + acyl-CoA pool -> CoA + PC-LD pool in the cytosol. Acyl-CoA:1-acyl-sn-glycero-3-phosphocholine O-acyltransferase (EC 2.3.1.23), encoded by LPCAT2 or LPCAT3 or LPCAT1 or LPCAT4. Rhea 12937; KEGG R01318; MetaNetX MNXR106921.
- cholesterol + PC-LD pool -> 2-lysolecithin pool + cholesterol-ester pool in the cytosol. Phosphatidylcholine:sterol O-acyltransferase (EC 2.3.1.43), encoded by LCAT. PMID 4335615, 4340992, 9829992. Rhea 21204; KEGG R02114; MetaNetX MNXR107314, MNXR124321.
- 2-lysolecithin pool + H2O -> H+ + sn-glycerol-3-PC + fatty acid pool in the cytosol. 1-Acyl-sn-glycero-3-phosphocholine acylhydrolase (EC 3.1.1.5), encoded by LYPLA2 or PNPLA6 or PLA2G15 or PLA2G4A or LYPLA1 or PNPLA7 or PNPLA8 or PLB1 or ASPG or CLCF1. Rhea 15177; KEGG R02746.
- H2O + sn-glycerol-3-PC -> choline + H+ + sn-glycerol-3-phosphate in the cytosol. sn-Glycero-3-phosphocholine glycerophosphohydrolase (EC 3.1.4.2), encoded by GPCPD1. Rhea 16061; KEGG R01030.
- H2O + sn-glycerol-3-PC -> glycerol + H+ + phosphocholine in the cytosol. sn-Glycero-3-phosphocholine cholinephosphohydrolase (EC 3.1.4.38), encoded by ENPP6. Rhea 19545; KEGG R02591; MetaNetX MNXR107601.
- ATP + glycerol -> ADP + H+ + sn-glycerol-3-phosphate in the cytosol. ATP:glycerol 3-phosphotransferase (EC 2.7.1.30), encoded by GK5 or GK2 or GK or GK3. PMID 15845384, 6316940. Rhea 21644; KEGG R00847; MetaNetX MNXR100348.
- H2O + sn-glycerol-3-PC -> choline + H+ + Glycerol 2-Phosphate in the cytosol. Glycerophosphocholine Phosphodiesterase (EC 3.1.4.2), encoded by GPCPD1. PMID 182119, 3829393.
- alkyl-glycerone-3-phosphate + 2 H+ + NADPH + fatty acid pool -> 2-acyl-1-alkyl-sn-glycero-3-phosphate + H2O + NADP+ in the cytosol. MAR07597, no gene assigned. MetaNetX MNXR95541.
- 1-acyl-PE pool + H2O -> H+ + sn-glycerol-3-PE + fatty acid pool in the cytosol. 1-Acyl-sn-glycero-3-phosphoethanolamine aldehydohydrolase (EC 3.1.1.5), encoded by LYPLA2 or PNPLA6 or PLA2G15 or PLA2G4A or LYPLA1 or PNPLA7 or PNPLA8 or PLB1 or ASPG or CLCF1. KEGG R03416.
- H2O + sn-glycerol-3-PE -> ethanolamine + H+ + sn-glycerol-3-phosphate in the cytosol. sn-Glycero-3-phosphoethanolamine glycerophosphohydrolase (EC 3.1.4.2), encoded by GPCPD1. Rhea 29319; KEGG R01470; MetaNetX MNXR100411.
- 1,2-diacylglycerol-LD-PS pool + CDP-ethanolamine -> CMP + H+ + PE-PS-LD pool in the cytosol. CDPethanolamine:1,2-diacylglycerol ethanolaminephosphotransferase (EC 2.7.8.1), encoded by CEPT1 or SELENOI. PMID 17132865. Rhea 32943; KEGG R02057; MetaNetX MNXR96611.
- CO2 + PE-PS-LD pool -> H+ + PS-LD pool in the cytosol. Phsophatidyl-L-serine carboxy-lyase (EC 4.1.1.65), encoded by PISD. PMID 15052332, 6859873, 9211308. Rhea 20828; KEGG R02055.
- H2O + PS-LD pool -> H+ + phosphatidate-LD-PS pool + serine in the cytosol. MAR00660 (EC 3.1.4.4), encoded by PLD1 or PLD2. PMID 11182251. MetaNetX MNXR103867.
- H2O + phosphatidate-LD-PS pool -> 1,2-diacylglycerol-LD-PS pool + Pi in the cytosol. 1,2-diacyl-sn-glycerol 3-phosphate phosphohydrolase (EC 3.1.3.4), encoded by PLPP1 or LPIN2 or PLPPR2 or PLPPR4 or PLPPR3 or LPIN3 or LPIN1 or PLPP2 or PLPP5 or PLPP3 or PLPP4. PMID 8403799, 9370313. Rhea 27429; KEGG R02239.
- ethanolamine-phosphate + SAM -> H+ + N-methylethanolamine-phosphate + SAH in the cytosol. S-Adenosyl-L-methionine:ethanolamine-phosphate N-methyltransferase (EC 2.1.1.103), encoded by CYP27A1. PMID 2403362. Rhea 20365; KEGG R02037; MetaNetX MNXR105345.
- N-methylethanolamine-phosphate + SAM -> 2 H+ + phosphodimethylethanolamine + SAH in the cytosol. S-Adenosyl-L-methionine:methylethanolamine phosphate N-methyltransferase (EC 2.1.1.103), encoded by CYP27A1. PMID 2403362. Rhea 25321; KEGG R06868; MetaNetX MNXR105385.
- phosphodimethylethanolamine + SAM -> phosphocholine + SAH in the cytosol. S-Adenosyl-L-methionine:phosphodimethylethanolamine N-methyltransferase (EC 2.1.1.103), encoded by CYP27A1. PMID 2403362. Rhea 25325; KEGG R06869; MetaNetX MNXR105386.
- 1-acylglycerol-3P pool + acyl-CoA pool -> CoA + phosphatidate-LD-PE pool in the cytosol. acyl-CoA:1-acyl-sn-glycerol-3-phosphate 2-O-acyltransferase (EC 2.3.1.51), encoded by ABHD5 or AGPAT4 or MBOAT2 or AGPAT5 or AGPAT3 or AGPAT2 or MBOAT1 or LCLAT1 or AGPAT1. PMID 16620771. Rhea 19709; KEGG R02241.
- 1-acylglycerol-3P pool + acyl-CoA pool -> CoA + phosphatidate-LD-PS pool in the cytosol. acyl-CoA:1-acyl-sn-glycerol-3-phosphate 2-O-acyltransferase (EC 2.3.1.51), encoded by ABHD5 or AGPAT4 or MBOAT2 or AGPAT5 or AGPAT3 or AGPAT2 or MBOAT1 or LCLAT1 or AGPAT1. PMID 16620771. Rhea 19709; KEGG R02241.
- 1-acylglycerol-3P pool + acyl-CoA pool -> CoA + phosphatidate-LD-PI pool in the cytosol. acyl-CoA:1-acyl-sn-glycerol-3-phosphate 2-O-acyltransferase (EC 2.3.1.51), encoded by ABHD5 or AGPAT4 or MBOAT2 or AGPAT5 or AGPAT3 or AGPAT2 or MBOAT1 or LCLAT1 or AGPAT1. PMID 16620771. Rhea 19709; KEGG R02241.
- H2O + phosphatidate-LD-PI pool -> 1,2-diacylglycerol-LD-PI pool + Pi in the cytosol. 1,2-diacyl-sn-glycerol 3-phosphate phosphohydrolase (EC 3.1.3.4), encoded by PLPP1 or LPIN2 or PLPPR2 or PLPPR4 or PLPPR3 or LPIN3 or LPIN1 or PLPP2 or PLPP5 or PLPP3 or PLPP4. PMID 8403799, 9370313. Rhea 27429; KEGG R02239.
- CTP + H+ + phosphatidate-LD-PI pool -> CDP-diacylglycerol-LD-PI pool + PPi in the cytosol. Phosphatidate Cytidylyltransferase (EC 2.7.7.41), encoded by CDS2 or CDS1. PMID 1330695, 9370329. Rhea 16229; KEGG R01799; MetaNetX MNXR96563.
- CDP-diacylglycerol-LD-PI pool + inositol -> CMP + H+ + PI pool in the cytosol. CDP-diacylglycerol:myo-inositol 3-phosphatidyltransferase (EC 2.7.8.11), encoded by CDIPT. PMID 9370331. Rhea 11580; KEGG R01802; MetaNetX MNXR96527.
- 1-acylglycerol-3P pool + acyl-CoA pool -> CoA + phosphatidate-LD-SM pool in the cytosol. acyl-CoA:1-acyl-sn-glycerol-3-phosphate 2-O-acyltransferase (EC 2.3.1.51), encoded by ABHD5 or AGPAT4 or MBOAT2 or AGPAT5 or AGPAT3 or AGPAT2 or MBOAT1 or LCLAT1 or AGPAT1. PMID 16620771. Rhea 19709; KEGG R02241.
- H2O + phosphatidate-LD-SM pool -> 1,2-diacylglycerol-LD-SM pool + Pi in the cytosol. 1,2-diacyl-sn-glycerol 3-phosphate phosphohydrolase (EC 3.1.3.4), encoded by PLPP1 or LPIN2 or PLPPR2 or PLPPR4 or PLPPR3 or LPIN3 or LPIN1 or PLPP2 or PLPP5 or PLPP3 or PLPP4. PMID 8403799, 9370313. Rhea 27429; KEGG R02239.
- 1-acylglycerol-3P-bile-PC pool + acyl-CoA-bile-PC pool -> CoA + phosphatidate-bile-PC pool in the cytosol. acyl-CoA:1-acyl-sn-glycerol-3-phosphate 2-O-acyltransferase (EC 2.3.1.51), encoded by ABHD5 or AGPAT4 or MBOAT2 or AGPAT5 or AGPAT3 or AGPAT2 or MBOAT1 or LCLAT1 or AGPAT1. PMID 16620771. Rhea 19709; KEGG R02241.
- H2O + phosphatidate-bile-PC pool -> 1,2-diacylglycerol-bile-PC pool + Pi in the cytosol. 1,2-diacyl-sn-glycerol 3-phosphate phosphohydrolase (EC 3.1.3.4), encoded by PLPP1 or LPIN2 or PLPPR2 or PLPPR4 or PLPPR3 or LPIN3 or LPIN1 or PLPP2 or PLPP5 or PLPP3 or PLPP4. PMID 15258914, 17463059. Rhea 27429; KEGG R02239.
- CDP-diacylglycerol-LD-PI pool + inositol -> CMP + H+ + PI pool in the endoplasmic reticulum. CDP-diacylglycerol:myo-inositol 3-phosphatidyltransferase (EC 2.7.8.11), encoded by CDIPT. PMID 9370331. Rhea 11580; KEGG R01802.
- NADP+ + 1-acylglycerol-3P pool <-> acylglycerone-phosphate + H+ + NADPH in the cytosol. MAR07591 (EC 1.1.1.2), encoded by AKR1A1. PMID 7669785. KEGG R02756.
- acylglycerone-phosphate + Hydroxy Alkyl Chain -> alkyl-glycerone-3-phosphate + H+ + fatty acid pool in the peroxisome. 1-Acyl-glycerone-3-phosphate:long-chain-alcohol O-3-phospho-2-oxopropanyltransferase (EC 2.5.1.26), encoded by AGPS. Rhea 36171; KEGG R04311; MetaNetX MNXR108801, MNXR95614.
- 1-alkyl-2-acylglycerophosphoethanolamine + H+ + NADPH + O2 -> 2 H2O + NADP+ + O-1-alk-1-enyl-2-acyl-sn-glycero-3-phosphoethanolamine in the cytosol. plasmanylethanolamine,ferrocytochrome b5:oxygen oxidoreductase (plasmenylethanolamine-forming) (EC 1.14.99.19), no gene assigned. Rhea 22956; KEGG R04571; MetaNetX MNXR108971, MNXR95533.
- 2-acetyl-1-alkyl-sn-glycero-3-phosphocholine + H2O -> 1-organyl-2-lyso-sn-glycero-3-phosphocholine + acetate + H+ in the extracellular. 1-Alkyl-2-acetyl-sn-glycero-3-phosphocholine acetohydrolase (EC 3.1.1.47), encoded by PLA2G7. Rhea 17777; KEGG R04452; MetaNetX MNXR102323, MNXR108896.
- ATP + glycerone -> ADP + DHAP + H+ in the extracellular. ATP:glycerone phosphotransferase (EC 2.7.1.29), encoded by TKFC. Rhea 15773; KEGG R01011; MetaNetX MNXR97361.
- acetylcholine + CoA <-> acetyl-CoA + choline in the nucleus. Acetyl-CoA:choline O-acetyltransferase (EC 2.3.1.6), encoded by CHAT. Rhea 18824, 18821; KEGG R01023; MetaNetX MNXR96685.
- acetylcholine + H2O -> acetate + choline + H+ in the extracellular. Acetylcholine aectylhydrolase (EC 3.1.1.7, 3.1.1.8), encoded by ACHE or BCHE. Rhea 17562, 17561; KEGG R01026; MetaNetX MNXR95261.
- 2-acetyl-1-alkyl-sn-glycero-3-phosphocholine + H2O -> 1-alkyl-2-lysoglycerol-3-phosphocholine + acetate + H+ in the extracellular. 1-Alkyl-2-acetyl-sn-glycero-3-phosphocholine acetohydrolase (EC 3.1.1.47), encoded by PLA2G7. Rhea 17777; KEGG R04452; MetaNetX MNXR102323.
- 1-radyl-2-acyl-sn-glycero-3-phosphocholine + H2O -> 1-alkyl-2-lysoglycerol-3-phosphocholine + H+ + fatty acid pool in the cytosol. MAR08522, no gene assigned. MetaNetX MNXR102877.
- 1-alkyl-2-lysoglycerol-3-phosphocholine + acetyl-CoA -> 2-acetyl-1-alkyl-sn-glycero-3-phosphocholine + CoA in the cytosol. Acetyl-CoA:1-alkyl-sn-glycero-3-phosphocholine 2-O-acetyltransferase, encoded by LPCAT2 or LPCAT1 or LPCAT4. Rhea 18461; KEGG R03437; MetaNetX MNXR102325.
- 2-acetyl-1-alkyl-sn-glycero-3-phosphocholine + H2O -> 1-organyl-2-lyso-sn-glycero-3-phosphocholine + acetate + H+ in the cytosol. 1-Alkyl-2-acetyl-sn-glycero-3-phosphocholine acetohydrolase (EC 3.1.1.47), encoded by PAFAH1B1 or PAFAH1B3 or PAFAH2 or ASPG or PAFAH1B2. Rhea 17777; KEGG R04452; MetaNetX MNXR102323, MNXR108896.
- 1-organyl-2-lyso-sn-glycero-3-phosphocholine + acetyl-CoA -> 2-acetyl-1-alkyl-sn-glycero-3-phosphocholine + CoA in the cytosol. Acetyl-CoA:1-alkyl-sn-glycero-3-phosphocholine 2-O-acetyltransferase (EC 2.3.1.67), encoded by LPCAT2 or LPCAT1. Rhea 18461; KEGG R03437; MetaNetX MNXR102325, MNXR108169.
- 2-acetyl-1-alkyl-sn-glycero-3-phosphocholine + H2O -> 1-alkyl-2-lysoglycerol-3-phosphocholine + acetate + H+ in the cytosol. 1-Alkyl-2-acetyl-sn-glycero-3-phosphocholine acetohydrolase (EC 3.1.1.47), encoded by PAFAH1B1 or PAFAH1B3 or PAFAH2 or ASPG or PAFAH1B2. Rhea 17777; KEGG R04452; MetaNetX MNXR102323.
- 1-alkyl-2-lysoglycerol-3-phosphocholine + H2O -> choline + H+ + 1-Alkyl-Sn-Glycerol 3-Phosphate in the cytosol. MAR03824 (EC 1.14.14.1), no gene assigned.
- acetyl-CoA + 1-Alkyl-Sn-Glycerol 3-Phosphate <-> CoA + 1-Alkyl-2-Acetyl-Sn-Glycerol 3-Phosphate in the cytosol. MAR03382, no gene assigned.
- H2O + 1-Alkyl-2-Acetyl-Sn-Glycerol 3-Phosphate <-> 1-alkyl-2-acetyl-sn-glycerol + Pi in the cytosol. Alkylacetylglycerophosphatase (EC 3.1.3.59), no gene assigned. PMID 8786821.
- H2O + PC-LD pool -> choline + H+ + phosphatidate-LD-PC pool in the Golgi apparatus. phosphatidylcholine phosphatidohydrolase (EC 3.1.4.4), encoded by PLD1 or PLD2. Rhea 14445; KEGG R01310; MetaNetX MNXR102408.
- DHAP + H2O -> Pi + glycerone in the cytosol. Alkaline Phosphatase (EC 3.1.3.1), encoded by ALPL or ALPP or ALPG or ALPI. PMID 3042787. MetaNetX MNXR95764.
- CTP + H+ + phosphatidate-LD-PI pool -> PPi + CDP-diacylglycerol-LD-PI pool in the mitochondria. Phosphatidate Cytidylyltransferase (EC 2.7.7.41), encoded by CDS2 or CDS1. MetaNetX MNXR96563.
- 1,2-diacylglycerol-LD-TAG pool + ATP <-> ADP + H+ + phosphatidate-LD-TAG pool in the nucleus. Diacylglycerol Phosphate Kinase (Homo Sapiens) (EC 2.7.1.107), encoded by DGKZ or DGKI. MetaNetX MNXR97113.
- PE-LD pool + 3 SAM -> 3 H+ + PC-LD pool + 3 SAH in the endoplasmic reticulum. Phosphatidylethanolamine N-Methyltransferase (EC 2.1.1.17), encoded by PEMT. PMID 9989271. MetaNetX MNXR102503.
- H2O + PC-LD pool -> choline + H+ + phosphatidate-LD-PC pool in the endoplasmic reticulum. phosphatidylcholine phosphatidohydrolase (EC 3.1.4.4), encoded by PLD1 or PLD2. Rhea 14445; KEGG R01310; MetaNetX MNXR102408.
- H+ + PS-LD pool -> CO2 + PE-LD pool in the mitochondria. Phosphatidylserine Decarboxylase (EC 4.1.1.65), encoded by PISD. PMID 15052331, 9370338. MetaNetX MNXR103241.
- PE-LD pool + 3 SAM -> 3 H+ + 3 SAH + PC-LD pool in the mitochondria. Phosphatidylethanolamine N-Methyltransferase (EC 2.1.1.17), encoded by PEMT. PMID 9989271. MetaNetX MNXR102503.
- H2O + PC-LD pool -> choline + H+ + phosphatidate-LD-PC pool in the mitochondria. Choline Phosphatase (EC 3.1.4.4), encoded by PLD1. PMID 11481335, 8530346. MetaNetX MNXR102408.
- SAM + Phosphatidyl-N-Methylethanolamine -> 2 H+ + SAH + Phosphatidyl-N-Dimethylethanolamine in the mitochondria. Phosphatidylethanolamine N-Methyltransferase (EC 2.1.1.17), encoded by PEMT. PMID 12431977. MetaNetX MNXR103445.
- SAM + Phosphatidyl-N-Dimethylethanolamine -> SAH + PC-LD pool in the mitochondria. Phosphatidylethanolamine N-Methyltransferase (EC 2.1.1.17), encoded by PEMT. PMID 12431977. MetaNetX MNXR103938.
- SAM + Phosphatidyl-N-Methylethanolamine -> 2 H+ + SAH + Phosphatidyl-N-Dimethylethanolamine in the endoplasmic reticulum. Phosphatidylethanolamine N-Methyltransferase (EC 2.1.1.17), encoded by PEMT. PMID 12431977. MetaNetX MNXR103445.
- SAM + Phosphatidyl-N-Dimethylethanolamine -> PC-LD pool + SAH in the endoplasmic reticulum. Phosphatidylethanolamine N-Methyltransferase (EC 2.1.1.17), encoded by PEMT. PMID 12431977. MetaNetX MNXR103938.
- H+ + NADPH + 1-Acylglycerone 3-Phosphate -> NADP+ + Lysophosphatidic Acid in the cytosol. Alcohol Dehydrogenase (NADP+) (EC 1.1.1.2), encoded by AKR1A1. PMID 7669785.
- alkyl-glycerone-3-phosphate + H+ + NADPH -> NADP+ + 1-Alkyl-Sn-Glycerol 3-Phosphate in the cytosol. Alcohol Dehydrogenase (NADP+) (EC 1.1.1.2), encoded by AKR1A1. PMID 3615425.
- H2O + PS-LD pool -> H+ + serine + phosphatidate-LD-PS pool in the Golgi apparatus. Phospholipase D (EC 3.1.4.4), encoded by PLD1. PMID 11182251. MetaNetX MNXR103867.
- H2O + PS-LD pool -> H+ + serine + phosphatidate-LD-PS pool in the endoplasmic reticulum. Phospholipase D (EC 3.1.4.4), encoded by PLD1. PMID 11182251. MetaNetX MNXR103867.
- Very Low Density Lipoprotein [cytosol] -> Very Low Density Lipoprotein [extracellular]. Secretion of VLDL, no gene assigned. PMID 12624568. ISBN:9781904798323;ISBN:9781282335806
- Chylomicron Lipoprotein [cytosol] -> Chylomicron Lipoprotein [extracellular]. Secretion of Chylomicron, no gene assigned. PMID 12624568. ISBN:9781904798323;ISBN:9781282335806

Genes: GK5, GK2, GK, GK3, CHPT1, CEPT1, GPD1L, GPD1, ADPRM, GPAM, GPAT3, GPAT4, GPAT2, ABHD5, AGPAT4, MBOAT2, AGPAT5, AGPAT3, AGPAT2, MBOAT1, LCLAT1, AGPAT1, CDS2, CDS1, PGS1, CRLS1, PLPP1, LPIN2, PLPPR2, PLPPR4, PLPPR3, LPIN3, LPIN1, PLPP2, PLPP5, PLPP3, PLPP4, CDIPT, SELENOI, PISD, PTDSS2, PTDSS1, PLD1, PLD2, PLD6, PLA2G10, PLA2G3, PLA2G4C, PLA2G4A, PLA2G2D, PLA2G12A, PLA2G5, PLA2G2F, PLA2G4D, PLB1, PLA2G4F, PLA2G1B, PLAAT3, PLA2G6, PLA2G4E, PLA2G2A, PLA2G2E, PLA2G4B, LPCAT2, LPCAT3, LPCAT1, LPCAT4, LYPLA2, PNPLA6, PLA2G15, LYPLA1, PNPLA7, PNPLA8, ASPG, CLCF1, LCAT, GPCPD1, CHKB, CHKA, PCYT1B, PCYT1A, CHAT, ACHE, BCHE, ETNK1, ETNK2, PHOSPHO1, PCYT2, PEMT, CYP27A1, AKR1A1, AGPS, PAFAH1B1, PAFAH1B3, PAFAH2, PAFAH1B2, PLA2G7, TKFC, ENPP6, ALPL, ALPP, ALPG, ALPI, DGKZ, DGKI, PTPMT1

Subsystem: Glycerophospholipid metabolism